One subsystem of iMM904 (cselig/COBRApy_tools), a genome-scale metabolic model of Saccharomyces cerevisiae S288C: 27 reactions and 18 genes.

1. 3 Isopropylmalate 3 methyltransferase, EC 2.1.1.145
   3 Carboxy 2 hydroxy 4 methylpentanoate + S Adenosyl L methionine → 3 isopropylmalate methyl ester + S Adenosyl L homocysteine  (cytosol)
   Genes: TMT1 [YER175C]

2. 3 Methyl 2 oxobutanoate decarboxylase, EC 4.1.1.72
   3 Methyl 2 oxobutanoate + H → 2 methylpropanal + CO2  (cytosol)
   Genes: PDC5 [YLR134W] or PDC1 [YLR044C] or (PDC6 [YGR087C] and PDC6 [YGR087C])

3. aldehyde dehydrogenase isobutyl alcohol NAD, EC 1.1.1.1
   2 methylpropanal + H + Nicotinamide adenine dinucleotide reduced → isobutyl alcohol + NAD+  (cytosol)
   Genes: ADH4 [YGL256W] or ADH5 [YBR145W] or SFA1 [YDL168W] or ADH1 [YOL086C] or ADH2 [YMR303C]

4. Alcohol Acetyltransferase isobutyl alcohol, EC 2.3.1.84
   Acetyl CoA + isobutyl alcohol → CoA + isobutyl acetate  (cytosol)
   Genes: ATF1 [YOR377W] or ATF2 [YGR177C]

5. Isobutyl acetate hydrolyzing esterase, EC 3.1
   H2O + isobutyl acetate → Acetate + H + isobutyl alcohol  (cytosol)
   Genes: IAH1 [YOR126C]

6. aldehyde dehydrogenase isobutyl alcohol NADP, EC 1.1.1, 1.1.1.1, 1.1.1.21
   2 methylpropanal + H + Nicotinamide adenine dinucleotide phosphate reduced → isobutyl alcohol + NADP+  (cytosol)
   Genes: CSG2 [YBR036C] or ADH6 [YMR318C]

7. 3 Methyl 2 oxopentanoate decarboxylase, EC 4.1.1.72
   S 3 Methyl 2 oxopentanoate + H → 2 methylbutyraldehyde + CO2  (cytosol)
   Genes: PDC1 [YLR044C] or THI3 [YDL080C] or PDC5 [YLR134W] or PDC6 [YGR087C] or ARO10 [YDR380W]

8. aldehyde dehydrogenase 2 methylbutanol NAD, EC 1.1.1.1, 1.1.1.2
   2 methylbutyraldehyde + H + Nicotinamide adenine dinucleotide reduced → 2 methyl 1 butanol + NAD+  (cytosol)
   Genes: ADH5 [YBR145W] or ADH2 [YMR303C] or SFA1 [YDL168W] or ADH4 [YGL256W] or ADH1 [YOL086C]

9. Alcohol Acetyltransferase 2 methylbutanol, EC 2.3.1.84
   2 methyl 1 butanol + Acetyl CoA → 2 methylbutyl acetate + CoA  (cytosol)
   Genes: ATF1 [YOR377W] or ATF2 [YGR177C]

10. aldehyde dehydrogenase 2 methylbutanol NADP, EC 1.1.1.2, 1.1.1.21
   2 methylbutyraldehyde + H + Nicotinamide adenine dinucleotide phosphate reduced → 2 methyl 1 butanol + NADP+  (cytosol)
   Genes: YPR1 [YDR368W] or ADH6 [YMR318C] or CSG2 [YBR036C]

11. 4 Methyl 2 oxopentanoate decarboxylase, EC 4.1.1.1
   4 Methyl 2 oxopentanoate + H → 3 Methylbutanal + CO2  (cytosol)
   Genes: THI3 [YDL080C] or ARO10 [YDR380W]

12. aldehyde dehydrogenase isoamyl alcohol NAD, EC 1.1.1.1, 1.1.1.265
   3 Methylbutanal + H + Nicotinamide adenine dinucleotide reduced → Isoamyl alcohol + NAD+  (cytosol)
   Genes: SFA1 [YDL168W] or ADH4 [YGL256W] or ADH2 [YMR303C] or ADH1 [YOL086C] or ADH5 [YBR145W]

13. Alcohol Acetyltransferase isoamyl alcohol, EC 2.3.1.84
   Acetyl CoA + Isoamyl alcohol → CoA + isoamyl acetate  (cytosol)
   Genes: ATF1 [YOR377W] or ATF2 [YGR177C]

14. Isoamyl acetate hydrolyzing esterase, EC 3.1
   H2O + isoamyl acetate → Acetate + H + Isoamyl alcohol  (cytosol)
   Genes: IAH1 [YOR126C]

15. aldehyde dehydrogenase isoamyl alcohol NADP, EC 1.1.1.265
   3 Methylbutanal + H + Nicotinamide adenine dinucleotide phosphate reduced → Isoamyl alcohol + NADP+  (cytosol)
   Genes: ADH6 [YMR318C] or CSG2 [YBR036C]

16. aldehyde dehydrogenase 2 methylbutanol NAD mitochondrial, EC 1.1.1.1, 1.1.1.2
   2 methylbutyraldehyde + H + Nicotinamide adenine dinucleotide reduced → 2 methyl 1 butanol + NAD+  (mitochondria)
   Genes: ADH3 [YMR083W]

17. aldehyde dehydrogenase isobutyl alcohol NAD mitochondrial, EC 1.1.1.1
   2 methylpropanal + H + Nicotinamide adenine dinucleotide reduced → isobutyl alcohol + NAD+  (mitochondria)
   Genes: ADH3 [YMR083W]

18. aldehyde dehydrogenase isoamyl alcohol NAD mitochondrial, EC 1.1.1.1, 1.1.1.265
   3 Methylbutanal + H + Nicotinamide adenine dinucleotide reduced → Isoamyl alcohol + NAD+  (mitochondria)
   Genes: ADH3 [YMR083W]

19. aldehyde dehydrogenase 2 phenylethanol NAD mitochondrial, EC 1.1.1.1, 1.1.1.90
   H + Nicotinamide adenine dinucleotide reduced + Phenylacetaldehyde → 2 phenylethanol + NAD+  (mitochondria)
   Genes: ADH3 [YMR083W]

20. aldehyde dehydrogenase tryptophol NAD, EC 1.1.1.190
   H + Indole 3 acetaldehyde + Nicotinamide adenine dinucleotide reduced → Indole 3 ethanol + NAD+  (cytosol)
   Genes: ADH4 [YGL256W] or SFA1 [YDL168W] or ADH2 [YMR303C] or ADH5 [YBR145W] or ADH1 [YOL086C]

21. aldehyde dehydrogenase tryptophol NAD mitochondrial, EC 1.1.1.190
   H + Indole 3 acetaldehyde + Nicotinamide adenine dinucleotide reduced → Indole 3 ethanol + NAD+  (mitochondria)
   Genes: ADH3 [YMR083W]

22. Phenylpyruvate decarboxylase, EC 4.1.1.-, 4.1.1.43
   H + Phenylpyruvate → CO2 + Phenylacetaldehyde  (cytosol)
   Genes: PDC1 [YLR044C] or PDC5 [YLR134W] or PDC6 [YGR087C] or ARO10 [YDR380W]

23. aldehyde dehydrogenase 2 phenylethanol NAD, EC 1.1.1.1, 1.1.1.90
   H + Nicotinamide adenine dinucleotide reduced + Phenylacetaldehyde → 2 phenylethanol + NAD+  (cytosol)
   Genes: ADH4 [YGL256W] or ADH2 [YMR303C] or SFA1 [YDL168W] or ADH1 [YOL086C] or ADH5 [YBR145W]

24. Alcohol Acetyltransferase Phenylethanol alcohol, EC 2.3.1.84
   2 phenylethanol + Acetyl CoA → CoA + Phenethyl acetate  (cytosol)
   Genes: ATF1 [YOR377W] or ATF2 [YGR177C]

25. aldehyde dehydrogenase 2 phenylethanol NADP, EC 1.1.1, 1.1.1.21
   H + Nicotinamide adenine dinucleotide phosphate reduced + Phenylacetaldehyde → 2 phenylethanol + NADP+  (cytosol)
   Genes: ADH6 [YMR318C] or CSG2 [YBR036C]

26. Ethyl acetate hydrolyzing esterase
   Acetic ester + H2O → Acetate + Ethanol + H  (cytosol)
   Genes: IAH1 [YOR126C]

27. Alcohol Acetyltransferase ethanol, EC 2.3.1.84
   Acetyl CoA + Ethanol → Acetic ester + CoA  (cytosol)
   Genes: ATF1 [YOR377W] or ATF2 [YGR177C]

Subsystem: Complex Alcohol Metabolism